One carbon pool by folate in Lactiplantibacillus plantarum
Subsystem of Lactobacillus plantarum strain RI-422 (Tjmoutinho/Lactobacillus), a genome-scale metabolic model of Lactiplantibacillus plantarum. It holds 11 reactions and 7 genes.
The model file names no subsystems; reactions are grouped by the subsystem or pathway that their identifiers have in BiGG, VMH, KEGG or MetaCyc, so a group may be only a fragment of its pathway.

- NADP + 5-Methyltetrahydrofolate <=> NADPH + H+ + 5-10-Methylenetetrahydrofolate in the cytosol. 5-methyltetrahydrofolate:NADP+ oxidoreductase (EC 1.5.1.20), encoded by 1590_._365_._peg_._1266.
- NADP + 5-10-Methylenetetrahydrofolate <=> NADPH + 5-10-Methenyltetrahydrofolate in the cytosol. 5,10-methylenetetrahydrofolate:NADP+ oxidoreductase (EC 1.5.1.5), encoded by 1590_._365_._peg_._2323 and 1590_._365_._peg_._2323.
- H2O + 5-10-Methenyltetrahydrofolate <=> H+ + 10-Formyltetrahydrofolate in the cytosol. 5,10-Methenyltetrahydrofolate 5-hydrolase(decyclizing) (EC 3.5.4.9), encoded by 1590_._365_._peg_._2488 or (1590_._365_._peg_._2323 and 1590_._365_._peg_._2323).
- ATP + Formate + Tetrahydrofolate <=> ADP + Phosphate + 10-Formyltetrahydrofolate in the cytosol. Formate:tetrahydrofolate ligase (ADP-forming) (EC 6.3.4.3), encoded by 1590_._365_._peg_._2488.
- 2 H+ + Tetrahydrofolate + N-Formyl-GAR <=> H2O + 5-10-Methenyltetrahydrofolate + GAR in the cytosol. rxn03005 (EC 2.1.2.2), encoded by 1590_._365_._peg_._1374.
- H2O + 5-10-Methenyltetrahydrofolate <=> H+ + 5-Formyltetrahydrofolate in the cytosol. S-Aminomethyldihydrolipoylprotein:(6S)-tetrahydrofolate aminomethyltransferase (ammonia-forming) (EC 2.1.2.10), encoded by 1590_._365_._peg_._1374.
- L-Glutamate + 5-Formyltetrahydrofolate <=> H+ + Tetrahydrofolate + N-Formyl-L-glutamate in the cytosol. 5-Formyltetrahydrofolate:L-glutamate N-formiminotransferase (EC 2.1.2.5), encoded by 1590_._365_._peg_._2339.
- NADP + Tetrahydrofolate <=> NADPH + H+ + Dihydrofolate in the cytosol. 5,6,7,8-Tetrahydrofolate:NADP+ oxidoreductase (EC 1.5.1.3), encoded by 1590_._365_._peg_._175.
- NADP + Dihydrofolate <=> NADPH + H+ + Folate in the cytosol. Dihydrofolate:NADP+ oxidoreductase (EC 1.5.1.3), encoded by 1590_._365_._peg_._175.
- ATP + 5-Formyltetrahydrofolate => ADP + Phosphate + 5-10-Methenyltetrahydrofolate in the cytosol. 5-Formyltetrahydrofolate cyclo-ligase (ADP-forming) (EC 6.3.3.2), encoded by 1590_._365_._peg_._2296.
- NAD + 5-Methyltetrahydrofolate <=> NADH + H+ + 5-10-Methylenetetrahydrofolate in the cytosol. 5-methyltetrahydrofolate:NAD+ oxidoreductase (EC 1.5.1.20), encoded by 1590_._365_._peg_._1266.

Genes: 1590_._365_._peg_._1266, 1590_._365_._peg_._2323, 1590_._365_._peg_._2339, 1590_._365_._peg_._2488, 1590_._365_._peg_._2296, 1590_._365_._peg_._1374, 1590_._365_._peg_._175